One subsystem of AGORA2 Haemophilus influenzae PittHH, a genome-scale metabolic model of Haemophilus influenzae PittHH, version 2.01: 22 reactions and 5 genes.
Reactions are grouped by the subsystem they have in other AGORA2 strains.

1. ATP synthase (four protons for one ATP), periplasmatic
   ADP [cytoplasm] + 4 H+ [periplasm] + phosphate [cytoplasm] -> ATP [cytoplasm] + H2O [cytoplasm] + 3 H+ [cytoplasm]

2. cytochrome oxidase bd (ubiquinol-8: 2 protons), periplasmatic
   2 H+ [cytoplasm] + 0.5 O2 [cytoplasm] + Ubiquinol-8 [cytoplasm] -> H2O [cytoplasm] + 2 H+ [periplasm] + Ubiquinone-8 [cytoplasm]

3. formate dehydrogenase (quinone-8: 2 protons), periplasmatic
   Formate [cytoplasm] + 3 H+ [cytoplasm] + Ubiquinone-8 [cytoplasm] -> CO2 [cytoplasm] + 2 H+ [periplasm] + Ubiquinol-8 [cytoplasm]

4. NADH dehydrogenase (ubiquinone-8 ), EC 1.6.5.3
   H+ + NADH + Ubiquinone-8 -> NAD+ + Ubiquinol-8  (cytoplasm)
   Genes: CGSHIHH_RS02970
   MetaNetX MNXR83430

5. Nitrate reductase (Ubiquinol-8), periplasmatic
   2 H+ [cytoplasm] + Nitrate [cytoplasm] + Ubiquinol-8 [cytoplasm] -> H2O [cytoplasm] + 2 H+ [periplasm] + Nitrite [cytoplasm] + Ubiquinone-8 [cytoplasm]

6. Cytochrome c nitrite reductase, EC 1.7.2.2
   6 Ferricytochrome c + 2 H2O + Ammonium <-> 6 Ferrocytochrome C + 8 H+ + Nitrite  (cytoplasm)
   Genes: CGSHIHH_RS02005
   MetaNetX MNXR93873

7. Respiratory nitrate reductase, periplasmic (Ubiquinol), periplasmatic
   Nitrate [periplasm] + Ubiquinol-8 [cytoplasm] -> H2O [periplasm] + Nitrite [periplasm] + Ubiquinone-8 [cytoplasm]

8. Ammonia-forming cytochrome c nitrite reductase, periplasmic (Menaquinol), periplasmatic
   2 H+ [periplasm] + 3 Menaquinol 8 [cytoplasm] + Nitrite [periplasm] -> 2 H2O [periplasm] + 3 Menaquinone 8 [cytoplasm] + Ammonium [periplasm]

9. NADH dehydrogenase (menaquinone-8 & 0 protons), EC 1.6.5.3
   H+ + Menaquinone 8 + NADH -> Menaquinol 8 + NAD+  (cytoplasm)
   Genes: CGSHIHH_RS02970
   MetaNetX MNXR83428

10. cytochrome oxidase bd (menaquinol-8: 2 protons), periplasmatic
   2 H+ [cytoplasm] + Menaquinol 8 [cytoplasm] + 0.5 O2 [cytoplasm] -> H2O [cytoplasm] + 2 H+ [periplasm] + Menaquinone 8 [cytoplasm]

11. Dimethyl sulfoxide reductase (Menaquinol 8), EC 1.8.5.3
   Dimethyl sulfoxide + Menaquinol 8 -> Dimethyl sulfide + H2O + Menaquinone 8  (cytoplasm)
   Genes: CGSHIHH_RS02110 and CGSHIHH_RS02105 and CGSHIHH_RS02115
   MetaNetX MNXR26703

12. Dimethyl sulfoxide reductase (Menaquinol), periplasmatic
   Dimethyl sulfoxide [periplasm] + Menaquinol 8 [cytoplasm] -> Dimethyl sulfide [periplasm] + H2O [periplasm] + Menaquinone 8 [cytoplasm]

13. Nitrate reductase (Menaquinol-8), periplasmatic
   2 H+ [cytoplasm] + Menaquinol 8 [cytoplasm] + Nitrate [cytoplasm] -> H2O [cytoplasm] + 2 H+ [periplasm] + Menaquinone 8 [cytoplasm] + Nitrite [cytoplasm]

14. Respiratory nitrate reductase, periplasmic (Menaquinol), periplasmatic
   Menaquinol 8 [cytoplasm] + Nitrate [periplasm] -> H2O [periplasm] + Menaquinone 8 [cytoplasm] + Nitrite [periplasm]

15. Ammonia-forming cytochrome c nitrite reductase, periplasmic (Ubiquinol), periplasmatic
   2 H+ [periplasm] + Nitrite [periplasm] + 3 Ubiquinol-8 [cytoplasm] -> 2 H2O [periplasm] + Ammonium [periplasm] + 3 Ubiquinone-8 [cytoplasm]

16. Trimethylamine N-oxide reductase (menaquinol 8), EC 1.6.6.9
   H+ + Menaquinol 8 + Trimethylamine N-oxide -> H2O + Menaquinone 8 + trimethylamine  (cytoplasm)
   Genes: CGSHIHH_RS02105 and CGSHIHH_RS02115 and CGSHIHH_RS02110
   MetaNetX MNXR26708

17. Trimethylamine N-oxide reductase menaquinol 8 (extracellular) irreversible, periplasmatic
   H+ [periplasm] + Menaquinol 8 [cytoplasm] + Trimethylamine N-oxide [periplasm] -> H2O [periplasm] + Menaquinone 8 [cytoplasm] + trimethylamine [periplasm]

18. Trimethylamine N-oxide reductase demethylmenaquinol 8 (extracellular), periplasmatic
   2-Demethylmenaquinol 8 [cytoplasm] + H+ [periplasm] + Trimethylamine N-oxide [periplasm] <-> 2-Demethylmenaquinone 8 [cytoplasm] + H2O [periplasm] + trimethylamine [periplasm]

19. NADH dehydrogenase (demethylmenaquinone-8 & 0 protons), EC 1.6.5.3
   2-Demethylmenaquinone 8 + H+ + NADH -> 2-Demethylmenaquinol 8 + NAD+  (cytoplasm)
   Genes: CGSHIHH_RS02970
   MetaNetX MNXR26765

20. Dimethyl sulfoxide reductase (Demethylmenaquinol 8), EC 1.8.5.3
   2-Demethylmenaquinol 8 + Dimethyl sulfoxide -> 2-Demethylmenaquinone 8 + Dimethyl sulfide + H2O  (cytoplasm)
   Genes: CGSHIHH_RS02110 and CGSHIHH_RS02115 and CGSHIHH_RS02105
   MetaNetX MNXR26772

21. Dimethyl sulfoxide reductase (2-demethylmenaquinone), periplasmatic
   2-Demethylmenaquinol 8 [cytoplasm] + Dimethyl sulfoxide [periplasm] -> 2-Demethylmenaquinone 8 [cytoplasm] + Dimethyl sulfide [periplasm] + H2O [periplasm]

22. Trimethylamine N-oxide reductase (demethylmenaquinol 8), EC 1.6.6.9
   2-Demethylmenaquinol 8 + H+ + Trimethylamine N-oxide -> 2-Demethylmenaquinone 8 + H2O + trimethylamine  (cytoplasm)
   Genes: CGSHIHH_RS02110 and CGSHIHH_RS02115 and CGSHIHH_RS02105
   MetaNetX MNXR26771

Genes: CGSHIHH_RS02110, CGSHIHH_RS02105, CGSHIHH_RS02115, CGSHIHH_RS02970, CGSHIHH_RS02005

Subsystem: Respiration